One subsystem of NP_bin_15_pep (JianfengLiu1/Biohydrogen_GEMs_iMeta), a genome-scale metabolic model of an organism or community that the file does not name: 8 reactions and 6 genes.
The model file names no subsystems; reactions are grouped by the subsystem or pathway that their identifiers have in BiGG, VMH, KEGG or MetaCyc, so a group may be only a fragment of its pathway.

reaction | equation | compartment | EC | gene rule | PMID
Alanyl aminopeptidase (cys-gly) | Cys Gly + H2O => L-Cysteine + Glycine | cytosol | 3.4.11.1, 3.4.11.2, 3.4.11.23, 3.4.13.-, 3.4.13.18 | NP_bin_15_GM000093 or NP_bin_15_GM001277 or NP_bin_15_GM001836 | -
3',5'-bisphosphate nucleotidase | H2O + Adenosine 3',5'-bisphosphate => AMP + Phosphate | cytosol | 3.1.3.7, 3.1.3.97 | - | -
Serine O-acetyltransferase | Acetyl-CoA + L-Serine <=> O-Acetyl-L-serine + CoA | cytosol | 2.3.1.30 | NP_bin_15_GM001630 | -
Cysteine synthase  Thiosulfate | O-Acetyl-L-serine + Reduced thioredoxin + Thiosulfate => Acetate + L-Cysteine + H+ + Sulfite + Oxidized thioredoxin | cytosol | 2.5.1.47, 2.5.1.49, 4.2.99.8 | NP_bin_15_GM000837 | -
Cysteine synthase | O-Acetyl-L-serine + Hydrogen sulfide => Acetate + L-Cysteine + H+ | cytosol | 2.5.1.47, 2.5.1.65 | NP_bin_15_GM000837 or NP_bin_15_GM001141 | -
Cysteine synthase | O-Acetyl-L-serine + Hydrogen sulfide => Acetate + L-Cysteine + H+ | cytosol | 2.5.1.47, 2.5.1.65 | NP_bin_15_GM000837 | -
O-acetyl-L-serine sulfhydrylase | O-Acetyl-L-serine + Thiosulfate => Acetate + S-Sulfo-L-cysteine | cytosol | 2.5.1.47 | NP_bin_15_GM000837 | -
S-sulfo-L-cysteine sulfite lyase | 2 Reduced glutathione + S-Sulfo-L-cysteine => L-Cysteine + Oxidized glutathione + H+ + Sulfite | cytosol | - | - | -

Genes: NP_bin_15_GM000837, NP_bin_15_GM000093, NP_bin_15_GM001277, NP_bin_15_GM001836, NP_bin_15_GM001141, NP_bin_15_GM001630

Subsystem: Cysteine Metabolism